A KEGG organism pathway
Organism: Burkholderia pseudomallei MSHR146 (Prokaryotes > Bacteria > Betaproteobacteria > Burkholderia)
Derived from the reference map by orthology, which does not show that the pathway is active here.

[Reactions]
  Daidzin => Daidzein. Daidzin + H2O <=> Daidzein + beta-D-Glucose (R13051, EC 3.2.1.21). Catalysed by beta-glucosidase: BBN_5108.
  Genistin => Genistein. Genistin + H2O <=> Genistein + beta-D-Glucose (R13052, EC 3.2.1.21). Catalysed by beta-glucosidase: BBN_5108.
  Isoquercitrin => Quercetin. Isoquercitrin + H2O <=> Quercetin + beta-D-Glucose (R13065, EC 3.2.1.21). Catalysed by beta-glucosidase: BBN_5108.
  Naringenin 7-O-beta-D-glucoside => Naringenin. Naringenin 7-O-beta-D-glucoside + H2O <=> Naringenin + beta-D-Glucose (R13081, EC 3.2.1.21). Catalysed by beta-glucosidase: BBN_5108.

This pathway is Degradation of flavonoids - Burkholderia pseudomallei MSHR146.
KEGG pathway bpsu00946
Class: Metabolism > Biosynthesis of other secondary metabolites
